One subsystem of AGORA2 Lachnoclostridium nov ERR1022276, a genome-scale metabolic model of Lachnoclostridium nov ERR1022276, version 2.01: 10 reactions and 6 genes.
Reactions are grouped by the subsystem they have in other AGORA2 strains.

reaction | equation | compartment | EC | gene rule | PMID
dihydrofolate synthase | ATP + Dihydropteroate + L-glutamate → ADP + 7,8-Dihydrofolate + H+ + phosphate | cytoplasm | 6.3.2.12 | ERR1022276.contigs.RAST.CDS.748 and ERR1022276.contigs.RAST.CDS.748 | -
dihydrofolate reductase | 7,8-Dihydrofolate + NADP+ ⇌ Folate + NADPH | cytoplasm | 1.5.1.3 | ERR1022276.contigs.RAST.CDS.1626 | -
Dihydrofolate Reductase | 7,8-Dihydrofolate + H+ + NADPH ⇌ NADP+ + 5,6,7,8-Tetrahydrofolate | cytoplasm | 1.5.1.3 | ERR1022276.contigs.RAST.CDS.1626 | -
TetrahydrofolateL-glutamate gamma-ligase (ADP-forming) | ATP + L-glutamate + 5,6,7,8-Tetrahydrofolate → ADP + H+ + phosphate + Tetrahydrofolyl-[Glu](2) | cytoplasm | 6.3.2.17 | ERR1022276.contigs.RAST.CDS.748 and ERR1022276.contigs.RAST.CDS.748 | -
Formate-Tetrahydrofolate Ligase | ATP + Formate + 5,6,7,8-Tetrahydrofolate → 10-Formyltetrahydrofolate + ADP + phosphate | cytoplasm | 6.3.2.17 | ERR1022276.contigs.RAST.CDS.2611 | -
Folylpolyglutamate Synthetase (10Fthf) | 10-Formyltetrahydrofolate + ATP + 4 L-glutamate → 10-formyltetrahydrofolate-[Glu](5) + ADP + 3 H2O + H+ + phosphate | cytoplasm | 6.3.2.17 | ERR1022276.contigs.RAST.CDS.748 and ERR1022276.contigs.RAST.CDS.748 | -
Methenyltetrahydrofolate Cyclohydrolase | H2O + 5,10-Methenyltetrahydrofolate ⇌ 10-Formyltetrahydrofolate + H+ | cytoplasm | 3.5.4.9 | ERR1022276.contigs.RAST.CDS.2611 or (ERR1022276.contigs.RAST.CDS.2610 and ERR1022276.contigs.RAST.CDS.2610) | -
5-Formethyltetrahydrofolate Cyclo-Ligase | 5-formyltetrahydrofolate(2-) + ATP → ADP + 5,10-Methenyltetrahydrofolate + phosphate | cytoplasm | 6.3.3.2 | ERR1022276.contigs.RAST.CDS.2876 | -
Methylenetetrahydrofolate Dehydrogenase (NADP) | 5,10-Methylenetetrahydrofolate + NADP+ ⇌ 5,10-Methenyltetrahydrofolate + NADPH | cytoplasm | 1.5.1.5 | ERR1022276.contigs.RAST.CDS.2610 and ERR1022276.contigs.RAST.CDS.2610 | -
methylenetetrahydrofolate reductase NADPH2 | 5-Methyltetrahydrofolate + NADP+ ⇌ 2 H+ + 5,10-Methylenetetrahydrofolate + NADPH | cytoplasm | 1.5.1.20 | ERR1022276.contigs.RAST.CDS.585 | -

Subsystem: Folate metabolism